Monobactam biosynthesis - Methanococcus maripaludis X1
KEGG pathway mmd00261
Organism: Methanococcus maripaludis X1 (Prokaryotes > Archaea > Methanobacteriota > Methanococcus)
The steps and any description are KEGG's general ones. This genome's genes are matched to them by orthology.
Class: Metabolism > Biosynthesis of other secondary metabolites

Reactions
* L-Aspartate => 4-Phospho-L-aspartate. ATP + L-Aspartate <=> ADP + 4-Phospho-L-aspartate (R00480, EC 2.7.2.4). Catalysed by aspartate kinase: GYY_05915.
* Pyruvate + L-Aspartate 4-semialdehyde => (2S,4S)-4-Hydroxy-2,3,4,5-tetrahydrodipicolinate. L-Aspartate 4-semialdehyde + Pyruvate <=> (2S,4S)-4-Hydroxy-2,3,4,5-tetrahydrodipicolinate + H2O (R10147, EC 4.3.3.7). Catalysed by 4-hydroxy-tetrahydrodipicolinate synthase: GYY_03600.
* (2S,4S)-4-Hydroxy-2,3,4,5-tetrahydrodipicolinate => 2,3,4,5-Tetrahydrodipicolinate. 2,3,4,5-Tetrahydrodipicolinate + NAD+ + H2O <=> (2S,4S)-4-Hydroxy-2,3,4,5-tetrahydrodipicolinate + NADH + H+ (R04198, EC 1.17.1.8). Catalysed by 4-hydroxy-tetrahydrodipicolinate reductase: GYY_05335.
* (2S,4S)-4-Hydroxy-2,3,4,5-tetrahydrodipicolinate => 2,3,4,5-Tetrahydrodipicolinate. 2,3,4,5-Tetrahydrodipicolinate + NADP+ + H2O <=> (2S,4S)-4-Hydroxy-2,3,4,5-tetrahydrodipicolinate + NADPH + H+ (R04199, EC 1.17.1.8). Catalysed by 4-hydroxy-tetrahydrodipicolinate reductase: GYY_05335.

Other genes on the map
* GYY_07785: aspartate-semialdehyde dehydrogenase [K00133; EC 1.2.1.11]
